Peptidoglycan biosynthesis in Caldicellulosiruptor saccharolyticus (strain ATCC 43494 / DSM 8903)
Subsystem of Path2Models BMID000000140266, a genome-scale metabolic model of Caldicellulosiruptor saccharolyticus (strain ATCC 43494 / DSM 8903). It holds 16 reactions and 23 genes.
The model assigns no subsystems; reactions are grouped by the KEGG pathway of their KEGG reaction, so a group may be only a fragment of its pathway. Arrows are two-way because the pipeline did not curate directions.

1. UDP-N-acetylmuramoyl-L-alanyl-D-glutamyl-meso-2,6-diaminoheptanedioate:D-alanyl-D-alanine ligase(ADP-forming) (MNXR5251_i), EC 6.3.2.10, 6.3.2.15
   H(+) + UDP-N-acetylmuramoyl-L-alanyl-D-glutamyl-6-carboxy-L-lysyl-D-alanyl-D-alanine + ADP + phosphate <=> UDP-N-acetylmuramoyl-L-alanyl-D-gamma-glutamyl-meso-2,6-diaminoheptanedioate(4-) + ATP + D-alanyl-D-alanine  (intracellular)
   Genes: Csac_0921 or MetaCyc_GJ17_948_MONOMER

2. D-alanine:D-alanine ligase (ADP-forming) (MNXR614_i), EC 6.3.2.4
   H(+) + D-alanyl-D-alanine + ADP + phosphate <=> 2 D-alanine zwitterion + ATP  (intracellular)
   Genes: Csac_1372 or MetaCyc_GJ17_1406_MONOMER

3. UDP-N-acetylmuramoyl-L-alanyl-D-glutamyl-L-lysine:alanyl-D-alanine ligase (ADP-forming) (MNXR56012_i), EC 6.3.2.10
   H(+) + ADP + UDP-N-acetyl-alpha-D-muramoyl-L-alanyl-gamma-D-glutamyl-L-lysyl-D-alanyl-D-alanine + phosphate <=> ATP + D-alanyl-D-alanine + UDP-N-acetylmuramoyl-L-alanyl-D-gamma-glutamyl-L-lysine(3-)  (intracellular)
   Genes: Csac_0921

4. UDP-N-acetylmuramoyl-L-alanyl-D-glutamate:L-lysine gamma-ligase (ADP-forming) (MNXR55972_i), EC 6.3.2.7
   H(+) + ADP + UDP-N-acetylmuramoyl-L-alanyl-D-gamma-glutamyl-L-lysine(3-) + phosphate <=> ATP + L-lysinium(1+) + UDP-N-acetylmuramoyl-L-alanyl-D-glutamate(4-)  (intracellular)
   Genes: MetaCyc_GJ17_947_MONOMER

5. UDP-N-acetylmuramoyl-L-alanyl-D-glutamate:(L)-meso-2,6-diaminoheptanedioate gamma-ligase (ADP-forming) (MNXR5186_i), EC 6.3.2.13
   H(+) + UDP-N-acetylmuramoyl-L-alanyl-D-gamma-glutamyl-meso-2,6-diaminoheptanedioate(4-) + ADP + phosphate <=> ATP + meso-2,6-diaminopimelic acid dizwitterion + UDP-N-acetylmuramoyl-L-alanyl-D-glutamate(4-)  (intracellular)
   Genes: Csac_0920 or MetaCyc_GJ17_947_MONOMER

6. UDP-N-acetylmuramoyl-L-alanine:D-glutamate ligase(ADP-forming) (MNXR5205_i), EC 6.3.2.9
   H(+) + ADP + phosphate + UDP-N-acetylmuramoyl-L-alanyl-D-glutamate(4-) <=> UDP-N-acetylmuramoyl-L-alaninate(3-) + ATP + D-glutamate  (intracellular)
   Genes: Csac_0923 or MetaCyc_GJ17_950_MONOMER

7. UDP-N-acetylmuramate:L-alanine ligase (ADP-forming) (MNXR55986_i), EC 6.3.2.8
   H(+) + UDP-N-acetylmuramoyl-L-alaninate(3-) + ADP + phosphate <=> ATP + L-alanine zwitterion + UDP-N-acetyl-alpha-D-muramate  (intracellular)
   Genes: Csac_0339 or MetaCyc_GJ17_346_MONOMER

8. UDP-N-acetylmuramate:NADP+ oxidoreductase (MNXR56251_i), EC 1.1.1.158
   H(+) + NADH(2-) + UDP-N-acetyl-3-O-(1-carboxylatovinyl)-alpha-D-glucosamine <=> UDP-N-acetyl-alpha-D-muramate + NAD(+)  (intracellular)
   Genes: Csac_1159

9. UDP-N-acetylmuramate:NADP+ oxidoreductase (MNXR55988_i), EC 1.1.1.158
   H(+) + UDP-N-acetyl-3-O-(1-carboxylatovinyl)-alpha-D-glucosamine + NADPH <=> NADP(+) + UDP-N-acetyl-alpha-D-muramate  (intracellular)
   Genes: Csac_1159 or MetaCyc_GJ17_1187_MONOMER

10. undecaprenyl-diphosphate phosphohydrolase (MNXR56541_i), EC 3.6.1.27
   H2O + Undecaprenyl diphosphate <=> H(+) + ditrans,octacis-undecaprenyl phosphate + phosphate  (intracellular)
   Genes: Csac_2376

11. UDPMurAc(oyl-L-Ala-D-gamma-Glu-L-Lys-D-Ala-D-Ala):undecaprenyl-phosphate phospho-N-acetylmuramoyl-pentapeptide-transferase (MNXR59903_i), EC 2.7.8.13
   undecaprenyldiphosphonato-N-acetylmuramoyl-L-alanyl-D-gamma-glutamyl-L-lysyl-D-alanyl-D-alanine + UMP(2-) <=> UDP-N-acetyl-alpha-D-muramoyl-L-alanyl-gamma-D-glutamyl-L-lysyl-D-alanyl-D-alanine + ditrans,octacis-undecaprenyl phosphate  (intracellular)
   Genes: Csac_0922

12. UDP-N-acetylmuramoyl-L-alanyl-gamma-D-glutamyl-meso-2,6-diaminopimeloyl-D-alanyl-D-alanine:undecaprenyl-phosphate phospho-N-acetylmuramoyl-pentapeptide-transferase (MNXR36199_i), EC 2.7.8.13
   UDP-N-acetylmuramoyl-L-alanyl-D-glutamyl-6-carboxy-L-lysyl-D-alanyl-D-alanine + ditrans,octacis-undecaprenyl phosphate <=> N-acetylmuramoyl-L-alanyl-D-glutamyl-meso-2,6-diaminopimelyl-D-alanyl-D-alanine-diphosphoundecaprenol + UMP(2-)  (intracellular)
   Genes: Csac_0922 or MetaCyc_GJ17_949_MONOMER

13. UDP-N-acetyl-D-glucosamine:undecaprenyl-diphospho-N-acetylmuramoyl-L-alanyl-gamma-D-glutamyl-meso-2,6-diaminopimeloyl-D-alanyl-D-alanine 4-beta-N-acetylglucosaminlytransferase (MNXR55985_i), EC 2.4.1.227
   H(+) + N-acetylmuramoyl-L-alanyl-D-glutamyl-meso-2,6-diaminopimelyl-D-alanyl-D-alanine-diphosphoundecaprenyl-N-acetylglucosamine + UDP <=> N-acetylmuramoyl-L-alanyl-D-glutamyl-meso-2,6-diaminopimelyl-D-alanyl-D-alanine-diphosphoundecaprenol + UDP-N-acetyl-alpha-D-glucosamine(2-)  (intracellular)
   Genes: Csac_0925 or MetaCyc_GJ17_952_MONOMER

14. Phosphoenolpyruvate:UDP-N-acetyl-D-glucosamine 1-carboxyvinyl-transferase (MNXR55980_i), EC 2.5.1.7
   UDP-N-acetyl-alpha-D-glucosamine(2-) + phosphoenolpyruvate <=> UDP-N-acetyl-3-O-(1-carboxylatovinyl)-alpha-D-glucosamine + phosphate  (intracellular)
   Genes: Csac_0416 or Csac_1198 or MetaCyc_GJ17_423_MONOMER or MetaCyc_GJ17_953_MONOMER or MetaCyc_GJ17_1226_MONOMER

15. UDP-N-acetyl-D-glucosamine:N-acetyl-alpha-D-muramyl(oyl-L-Ala-gamma-D-Glu-L-Lys-D-Ala-D-Ala)-diphosphoundecaprenol 4-beta-N-acetylglucosaminlytransferase (MNXR55984_i), EC 2.4.1.227
   H(+) + undecaprenyldiphosphonato-N-acetyl-(N-acetylglucosaminyl)muramoyl-L-alanyl-gamma-D-glutamyl-L-lysyl-D-alanyl-D-alanine + UDP <=> undecaprenyldiphosphonato-N-acetylmuramoyl-L-alanyl-D-gamma-glutamyl-L-lysyl-D-alanyl-D-alanine + UDP-N-acetyl-alpha-D-glucosamine(2-)  (intracellular)
   Genes: Csac_0925 or MetaCyc_GJ17_952_MONOMER

16. ATP:undecaprenol phosphotransferase (MNXR33795_i), EC 2.7.1.66
   H(+) + ADP + ditrans,octacis-undecaprenyl phosphate <=> ATP + di-trans,poly-cis-undecaprenol  (intracellular)
   Genes: MetaCyc_GJ17_2433_MONOMER

Genes: Csac_0921, MetaCyc_GJ17_948_MONOMER, Csac_0920, MetaCyc_GJ17_947_MONOMER, Csac_0339, MetaCyc_GJ17_346_MONOMER, Csac_0923, MetaCyc_GJ17_950_MONOMER, Csac_1372, MetaCyc_GJ17_1406_MONOMER, Csac_0416, Csac_1198, MetaCyc_GJ17_423_MONOMER, MetaCyc_GJ17_953_MONOMER, MetaCyc_GJ17_1226_MONOMER, Csac_1159, MetaCyc_GJ17_1187_MONOMER, Csac_2376, Csac_0925, MetaCyc_GJ17_952_MONOMER, Csac_0922, MetaCyc_GJ17_949_MONOMER, MetaCyc_GJ17_2433_MONOMER